One subsystem of agita_genomic (mishakula-group/Dechloromonas_agitata_GSM), a genome-scale metabolic model of an organism or community that the file does not name: 11 reactions and 3 genes.

1. 2-phospho-D-glycerate hydro-lyase (phosphoenolpyruvate-forming), EC 4.2.1.11
   2-Phospho-D-glycerate-c0 <-> H2O-c0 + Phosphoenolpyruvate-c0  (cytosol)
   Genes: NZ_KI912532_1_2787620_2786340
   KEGG R00658; MetaNetX MNXR97932

2. 3-Phospho-D-erythronate hydro-lyase, EC 4.2.1.11
   3-Phospho-D-erythronate <-> H2O-c0 + Phosphoenol-4-deoxy-3-tetrulosonate  (cytosol)
   Genes: NZ_KI912532_1_2787620_2786340
   KEGG R04206; MetaNetX MNXR108733

3. ATP:pyruvate 2-O-phosphotransferase, EC 2.7.1.40
   H+-c0 + ADP-c0 + Phosphoenolpyruvate-c0 -> Pyruvate-c0 + ATP-c0  (cytosol)
   Genes: NZ_KI912532_1_320533_321948
   KEGG R00200; MetaNetX MNXR103371

4. GTP:pyruvate 2-O-phosphotransferase, EC 2.7.1.40
   H+-c0 + Phosphoenolpyruvate-c0 + GDP-c0 -> Pyruvate-c0 + GTP-c0  (cytosol)
   Genes: NZ_KI912532_1_320533_321948
   KEGG R00430; MetaNetX MNXR100460

5. CTP:pyruvate 2-O-phosphotransferase, EC 2.7.1.40
   H+-c0 + Phosphoenolpyruvate-c0 + CDP-c0 -> Pyruvate-c0 + CTP-c0  (cytosol)
   Genes: NZ_KI912532_1_320533_321948
   KEGG R00572; MetaNetX MNXR103373

6. UTP:pyruvate 2-O-phosphotransferase, EC 2.7.1.40
   H+-c0 + UDP-c0 + Phosphoenolpyruvate-c0 -> Pyruvate-c0 + UTP-c0  (cytosol)
   Genes: NZ_KI912532_1_320533_321948
   KEGG R00659; MetaNetX MNXR103372

7. ITP:pyruvate 2-O-phosphotransferase, EC 2.7.1.40
   H+-c0 + Phosphoenolpyruvate-c0 + IDP-c0 -> Pyruvate-c0 + ITP-c0  (cytosol)
   Genes: NZ_KI912532_1_320533_321948
   KEGG R00724; MetaNetX MNXR103374

8. dATP:pyruvate 2-O-phosphotransferase, EC 2.7.1.40
   H+-c0 + Phosphoenolpyruvate-c0 + dADP-c0 -> Pyruvate-c0 + dATP-c0  (cytosol)
   Genes: NZ_KI912532_1_320533_321948
   KEGG R01138; MetaNetX MNXR97145

9. dGTP:pyruvate 2-O-phosphotransferase, EC 2.7.1.40
   H+-c0 + Phosphoenolpyruvate-c0 + dGDP-c0 -> Pyruvate-c0 + dGTP-c0  (cytosol)
   Genes: NZ_KI912532_1_320533_321948
   KEGG R01858; MetaNetX MNXR95613

10. NTP:pyruvate O2-phosphotransferase, EC 2.7.1.40
   H+-c0 + Phosphoenolpyruvate-c0 + NDP -> Pyruvate-c0 + NTP  (cytosol)
   Genes: NZ_KI912532_1_320533_321948
   KEGG R02320; MetaNetX MNXR107441

11. 2-Phospho-D-glycerate 2,3-phosphomutase, EC 5.4.2.12
   2-Phospho-D-glycerate-c0 <-> 3-Phosphoglycerate-c0  (cytosol)
   Genes: NZ_KI912532_1_602523_600925
   KEGG R01518; MetaNetX MNXR102547

Genes: NZ_KI912532_1_320533_321948, NZ_KI912532_1_2787620_2786340, NZ_KI912532_1_602523_600925

Subsystem: Entner-Doudoroff pathway III (semi-phosphorylative)